Exchange and demand reactions in an organism or community that the file does not name
Subsystem of Mycoplasma_L_sp__NWS_MAG_00007__testmultiplegenomes_RAST_fbamodel_SEED_model (TheMEMOLab/SalmonMicrobialGenomeAtlas_SMGA), a genome-scale metabolic model of an organism or community that the file does not name. It holds 93 reactions.

Boundary reactions, extracellular_0, both ways: L-alanylglycine; ala-L-Thr-L; ala-L-glu-L; Cys-Gly; Gly-Met; Phosphate; ala-L-asp-L; Gly-Phe; Spermidine; Gly-Cys; Putrescine; Gly-Gln; Mg; H+; Gly-Tyr; fe3; Ala-Leu; gly-asp-L; gly-pro-L; Gly-Leu; K+; O2; gly-glu-L; Ala-Gln; Uracil; met-L-ala-L; gly-asn-L; Methanol; Ala-His; Ala-Ala; Enterobactin; Fe-enterochlin; CO2; Methane; Na+; H2; H2O; Heme; L-Alanine; L-Serine; PAN; L-Threonine; L-Tryptophan; L-Tyrosine; Glycine; L-Methionine; Niacin; L-Histidine; L-Lysine; L-Isoleucine; L-Aspartate; L-Glutamine; L-Valine; L-Cysteine; S-Adenosyl-L-methionine; L-Arginine; L-Proline; L-Glutamate; BIOT; L-Asparagine; Folate; Pyridoxal; Thiamin; Riboflavin; L-Phenylalanine; L-Leucine; Cbl; D-Glucose; Chorismate; Ca2+; Citrate; Cl-; Sulfate; Co2+; CoA; meso-2,6-Diaminopimelate; BET; D-Arabinose; Cu2+; Mn2+; Zn2+; 4-Hydroxybenzoate; dATP; AMP; NADP; TTP; Myristic acid; ddca; GTP; 1,2-Diacyl-sn-glycerol dioctadecanoyl; dGTP; 5-Aminolevulinate.
Boundary reactions, cytosol_0, both ways: Biomass.